Clostridium_acetobutylicum_ATCC_824_SEED_model (yw595/SEED): Pentose phosphate pathway
Organism: Clostridium acetobutylicum ATCC 824
4 reactions and 4 genes.

reaction | equation | compartment | EC | gene rule | PMID
Sedoheptulose-7-phosphate:D-glyceraldehyde-3-phosphate | Glyceraldehyde3-phosphate + Sedoheptulose7-phosphate <=> D-fructose-6-phosphate + D-Erythrose4-phosphate | cytosol | 2.2.1.2 | peg.1504 | -
D-Fructose 6-phosphate:D-glyceraldehyde-3-phosphate glycolaldehyde | D-fructose-6-phosphate + Glyceraldehyde3-phosphate <=> D-Xylulose5-phosphate + D-Erythrose4-phosphate | cytosol | 2.2.1.1 | (peg.1109) or (peg.1505) | -
D-Ribulose-5-phosphate 3-epimerase | D-Ribulose5-phosphate <=> D-Xylulose5-phosphate | cytosol | 5.1.3.1 | peg.1885 | -
Sedoheptulose-7-phosphate:D-glyceraldehyde-3-phosphate | Glyceraldehyde3-phosphate + Sedoheptulose7-phosphate <=> ribose-5-phosphate + D-Xylulose5-phosphate | cytosol | 2.2.1.1 | (peg.1109) or (peg.1505) | -

Genes: peg.1109, peg.1505, peg.1504, peg.1885